A KEGG organism pathway
Organism: Plantactinospora sp. KBS50 (Prokaryotes > Bacteria > Actinomycetota > Plantactinospora)
The steps and any description are KEGG's general ones. This genome's genes are matched to them by orthology.

[Genes]
- CIK06_25915: hypothetical protein [K03555]
- pcrA (CIK06_04670): DNA helicase PcrA [K03657; EC 5.6.2.4]
- CIK06_24395: ATP-dependent DNA helicase [K03657; EC 5.6.2.4]
- CIK06_24465: DNA helicase UvrD [K03657; EC 5.6.2.4]
- CIK06_24740: exodeoxyribonuclease VII large subunit [K03601; EC 3.1.11.6]
- CIK06_24745: exodeoxyribonuclease VII small subunit [K03602; EC 3.1.11.6]
- CIK06_22580: hypothetical protein [K03111]
- CIK06_28805: single-stranded DNA-binding protein [K03111]
- CIK06_20270: DNA polymerase III subunit alpha [K02337; EC 2.7.7.7]
- CIK06_00010: DNA polymerase III subunit beta [K02338; EC 2.7.7.7]
- CIK06_27410: DNA polymerase III subunit gamma/tau [K02343; EC 2.7.7.7]
- holA (CIK06_22080): DNA polymerase III subunit delta [K02340; EC 2.7.7.7]
- holB (CIK06_02290): DNA polymerase III subunit delta' [K02341; EC 2.7.7.7]
- CIK06_13920: hypothetical protein [K02342; EC 2.7.7.7]
- CIK06_20725: endonuclease [K02342; EC 2.7.7.7]

This pathway is Mismatch repair - Plantactinospora sp. KBS50.
KEGG pathway plk03430
Class: Genetic Information Processing > Replication and repair
